Glucosinolate biosynthesis in Mycobacterium tuberculosis str. Beijing/NITR203
Subsystem of Path2Models BMID000000142540, a genome-scale metabolic model of Mycobacterium tuberculosis str. Beijing/NITR203. It holds 3 reactions and 2 genes.
The model assigns no subsystems; reactions are grouped by the KEGG pathway of their KEGG reaction, so a group may be only a fragment of its pathway. Arrows are two-way because the pipeline did not curate directions.

reaction | equation | compartment | EC | gene rule | PMID
MNXR32586_i: L-Valine:2-oxoglutarate aminotransferase | 3-methyl-2-oxobutanoate + L-glutamate <-> L-valine zwitterion + 2-oxoglutarate | intracellular | 2.6.1.42, 2.6.1.6 | J112_11850 or J112_01815 | -
MNXR31743_i: L-Isoleucine:2-oxoglutarate aminotransferase | 2-oxoglutarate + L-isoleucine zwitterion <-> (S)-3-methyl-2-oxovalerate + L-glutamate | intracellular | 2.6.1.42, 2.6.1.67 | J112_11850 | -
MNXR31792_i: L-Leucine:2-oxoglutarate aminotransferase | 4-methyl-2-oxopentanoate + L-glutamate <-> L-leucine zwitterion + 2-oxoglutarate | intracellular | 2.6.1.42, 2.6.1.6, 2.6.1.67 | J112_11850 | -